One subsystem of Lactobacillus salivarius strain KLW006 (Tjmoutinho/Lactobacillus), a genome-scale metabolic model of Ligilactobacillus salivarius: 39 reactions and 35 genes.
The model file names no subsystems; reactions are grouped by the subsystem or pathway that their identifiers have in BiGG, VMH, KEGG or MetaCyc, so a group may be only a fragment of its pathway.

1. ATP:CMP phosphotransferase, EC 2.7.4.14, 2.7.4.25
   ATP + CMP + H+ ⇌ ADP + CDP  (cytosol)
   Genes: 1624__SBML_DOT`SBML_DOT__peg_._1152

2. 2'-Deoxycytidine diphosphate:oxidized-thioredoxin 2'-oxidoreductase, EC 1.17.4.1
   CDP + trdrd → H2O + dCDP + trdox  (cytosol)
   Genes: 1624__SBML_DOT`SBML_DOT__peg_._1744 and 1624__SBML_DOT`SBML_DOT__peg_._1745 and 1624__SBML_DOT`SBML_DOT__peg_._1746

3. ATP:dCDP phosphotransferase, EC 2.7.4.6
   ATP + dCDP ⇌ ADP + dCTP  (cytosol)
   Genes: 1624__SBML_DOT`SBML_DOT__peg_._84

4. ATP:dCMP phosphotransferase, EC 2.7.4.14, 2.7.4.25
   ATP + H+ + dCMP ⇌ ADP + dCDP  (cytosol)
   Genes: 1624__SBML_DOT`SBML_DOT__peg_._1152

5. NADPH:oxidized-thioredoxin oxidoreductase, EC 1.6.4.5, 1.8.1.9
   NADPH + H+ + trdox ⇌ NADP + trdrd  (cytosol)
   Genes: 1624__SBML_DOT`SBML_DOT__peg_._1518 or 1624__SBML_DOT`SBML_DOT__peg_._447

6. 2'-Deoxyuridine 5'-triphosphate:oxydized-thioredoxin 2'-oxidoreductase, EC 1.17.4.2
   CTP + trdrd → H2O + dCTP + trdox  (cytosol)
   Genes: 1624__SBML_DOT`SBML_DOT__peg_._330

7. 2'-Deoxyuridine 5'-triphosphate:oxydized-thioredoxin 2'-oxidoreductase, EC 1.17.4.2
   UTP + trdrd → H2O + dUTP + trdox  (cytosol)
   Genes: 1624__SBML_DOT`SBML_DOT__peg_._330

8. ATP:dUDP phosphotransferase, EC 2.7.4.6
   ATP + dUDP ⇌ ADP + dUTP  (cytosol)
   Genes: 1624__SBML_DOT`SBML_DOT__peg_._84

9. dUTP nucleotidohydrolase, EC 3.6.1.19, 3.6.1.23
   H2O + dUTP → PPi + 2 H+ + dUMP  (cytosol)
   Genes: 1624__SBML_DOT`SBML_DOT__peg_._1763

10. ATP:deoxyuridine 5'-phosphotransferase, EC 2.7.1.21
   ATP + Deoxyuridine ⇌ ADP + H+ + dUMP  (cytosol)
   Genes: 1624__SBML_DOT`SBML_DOT__peg_._1416

11. ATP:dUMP phosphotransferase, EC 2.7.4.4, 2.7.4.9
   ATP + H+ + dUMP ⇌ ADP + dUDP  (cytosol)
   Genes: 1624__SBML_DOT`SBML_DOT__peg_._935

12. 5,10-Methylenetetrahydrofolate:dUMP C-methyltransferase, EC 2.1.1.45
   5-10-Methylenetetrahydrofolate + dUMP → dTMP + Dihydrofolate  (cytosol)
   Genes: 1624__SBML_DOT`SBML_DOT__peg_._836

13. ATP:thymidine 5'-phosphotransferase, EC 2.7.1.21
   ATP + Thymidine ⇌ ADP + H+ + dTMP  (cytosol)
   Genes: 1624__SBML_DOT`SBML_DOT__peg_._1416

14. ATP:dTMP phosphotransferase, EC 2.7.4.12, 2.7.4.13, 2.7.4.9
   ATP + H+ + dTMP ⇌ ADP + dTDP  (cytosol)
   Genes: 1624__SBML_DOT`SBML_DOT__peg_._1736

15. ATP:dTDP phosphotransferase, EC 2.7.4.6
   ATP + dTDP ⇌ ADP + TTP  (cytosol)
   Genes: 1624__SBML_DOT`SBML_DOT__peg_._84

16. 2'-Deoxyuridine 5'-diphosphate:oxidized-thioredoxin 2'-oxidoreductase, EC 1.17.4.1
   UDP + trdrd → H2O + dUDP + trdox  (cytosol)
   Genes: 1624__SBML_DOT`SBML_DOT__peg_._1744 and 1624__SBML_DOT`SBML_DOT__peg_._1745 and 1624__SBML_DOT`SBML_DOT__peg_._1746

17. ATP:CDP phosphotransferase, EC 2.7.4.6
   ATP + CDP ⇌ ADP + CTP  (cytosol)
   Genes: 1624__SBML_DOT`SBML_DOT__peg_._84

18. UTP:ammonia ligase(ADP-forming), EC 6.3.4.2
   ATP + NH3 + UTP ⇌ ADP + Phosphate + CTP + 2 H+  (cytosol)
   Genes: 1624__SBML_DOT`SBML_DOT__peg_._148 or (1624__SBML_DOT`SBML_DOT__peg_._114 or 1624__SBML_DOT`SBML_DOT__peg_._1585)

19. dCMP aminohydrolase, EC 3.5.4.12
   H2O + H+ + dCMP → NH3 + dUMP  (cytosol)
   Genes: 1624__SBML_DOT`SBML_DOT__peg_._865

20. Orotidine-5'-phosphate:diphosphate phospho-alpha-D-ribosyl-transferase, EC 2.4.2.10
   PRPP + Orotate → PPi + H+ + Orotidylic acid  (cytosol)
   Genes: 1624__SBML_DOT`SBML_DOT__peg_._1627 or 1624__SBML_DOT`SBML_DOT__peg_._877

21. orotidine-5'-phosphate carboxy-lyase (UMP-forming), EC 4.1.1.23
   H+ + Orotidylic acid → CO2 + UMP  (cytosol)
   Genes: 1624__SBML_DOT`SBML_DOT__peg_._1626

22. GTP:uridine 5'-phosphotransferase, EC 2.7.1.48
   GTP + Uridine ⇌ GDP + H+ + UMP  (cytosol)
   Genes: 1624__SBML_DOT`SBML_DOT__peg_._1610

23. ATP:UMP phosphotransferase, EC 2.7.4.14, 2.7.4.22, 2.7.4.4
   ATP + H+ + UMP ⇌ ADP + UDP  (cytosol)
   Genes: 1624__SBML_DOT`SBML_DOT__peg_._399 or 1624__SBML_DOT`SBML_DOT__peg_._935

24. ATP:uridine 5'-phosphotransferase, EC 2.7.1.48
   ATP + Uridine ⇌ ADP + H+ + UMP  (cytosol)
   Genes: 1624__SBML_DOT`SBML_DOT__peg_._1610

25. ITP:uridine 5'-phosphotransferase, EC 2.7.1.48
   ITP + Uridine ⇌ H+ + IDP + UMP  (cytosol)
   Genes: 1624__SBML_DOT`SBML_DOT__peg_._1610

26. ITP:cytidine 5'-phosphotransferase, EC 2.7.1.48
   ITP + Cytidine ⇌ CMP + H+ + IDP  (cytosol)
   Genes: 1624__SBML_DOT`SBML_DOT__peg_._1152

27. (S)-Dihydroorotate amidohydrolase, EC 3.5.2.3
   H2O + S-Dihydroorotate ⇌ H+ + N-Carbamoyl-L-aspartate  (cytosol)
   Genes: 1624__SBML_DOT`SBML_DOT__peg_._981

28. GTP:cytidine 5'-phosphotransferase, EC 2.7.1.-, 2.7.1.48
   GTP + Cytidine ⇌ GDP + CMP + H+  (cytosol)
   Genes: 1624__SBML_DOT`SBML_DOT__peg_._1610

29. hydrogen-carbonate:L-glutamine amido-ligase (ADP-forming, carbamate-phosphorylating), EC 6.3.5.5
   H2O + 2 ATP + L-Glutamine + H2CO3 → 2 ADP + Phosphate + L-Glutamate + 2 H+ + Carbamoylphosphate  (cytosol)
   Genes: (1624__SBML_DOT`SBML_DOT__peg_._1624 or 1624__SBML_DOT`SBML_DOT__peg_._982) and (1624__SBML_DOT`SBML_DOT__peg_._1625 or 1624__SBML_DOT`SBML_DOT__peg_._983)

30. Carbamoyl-phosphate:L-aspartate carbamoyltransferase, EC 2.1.3.2
   L-Aspartate + Carbamoylphosphate → Phosphate + H+ + N-Carbamoyl-L-aspartate  (cytosol)
   Genes: 1624__SBML_DOT`SBML_DOT__peg_._980

31. ATP:cytidine 5'-phosphotransferase, EC 2.7.1.-, 2.7.1.213, 2.7.1.48
   ATP + Cytidine ⇌ ADP + CMP + H+  (cytosol)
   Genes: 1624__SBML_DOT`SBML_DOT__peg_._1610

32. Deoxycytidine aminohydrolase, EC 3.5.4.14, 3.5.4.5
   H2O + H+ + Deoxycytidine → NH3 + Deoxyuridine  (cytosol)
   Genes: 1624__SBML_DOT`SBML_DOT__peg_._1470

33. Cytidine aminohydrolase, EC 3.5.4.5
   H2O + H+ + Cytidine → NH3 + Uridine  (cytosol)
   Genes: 1624__SBML_DOT`SBML_DOT__peg_._1470

34. Uridine:phosphate alpha-D-ribosyltransferase, EC 2.4.2.2, 2.4.2.3
   Phosphate + Uridine ⇌ Uracil + Ribose 1-phosphate  (cytosol)
   Genes: 1624__SBML_DOT`SBML_DOT__peg_._129

35. uracil hydro-lyase (adding D-ribose 5-phosphate;pseudouridine-5'-phosphate-forming), EC 3.2.-.-, 4.2.1.70
   Uracil + ribose-5-phosphate → H2O + Pseudouridine 5'-phosphate  (cytosol)
   Genes: 1624__SBML_DOT`SBML_DOT__peg_._1116 and 1624__SBML_DOT`SBML_DOT__peg_._1621 and 1624__SBML_DOT`SBML_DOT__peg_._1826

36. UMP:diphosphate phospho-alpha-D-ribosyltransferase, EC 2.4.2.9
   Uracil + PRPP → PPi + H+ + UMP  (cytosol)
   Genes: 1624__SBML_DOT`SBML_DOT__peg_._1412 and 1624__SBML_DOT`SBML_DOT__peg_._1622

37. ATP:UDP phosphotransferase, EC 2.7.4.6
   ATP + UDP ⇌ ADP + UTP  (cytosol)
   Genes: 1624__SBML_DOT`SBML_DOT__peg_._84

38. UTP:L-glutamine amido-ligase (ADP-forming), EC 6.3.4.2
   H2O + ATP + L-Glutamine + UTP → ADP + Phosphate + L-Glutamate + CTP + 2 H+  (cytosol)
   Genes: 1624__SBML_DOT`SBML_DOT__peg_._148 or (1624__SBML_DOT`SBML_DOT__peg_._114 or 1624__SBML_DOT`SBML_DOT__peg_._1585)

39. UTP:cytidine 5'-phosphotransferase, EC 2.7.1.48
   UTP + Cytidine ⇌ UDP + CMP + H+  (cytosol)
   Genes: 1624__SBML_DOT`SBML_DOT__peg_._1610

Genes: 1624__SBML_DOT`SBML_DOT__peg_._1152, 1624__SBML_DOT`SBML_DOT__peg_._84, 1624__SBML_DOT`SBML_DOT__peg_._330, 1624__SBML_DOT`SBML_DOT__peg_._1626, 1624__SBML_DOT`SBML_DOT__peg_._865, 1624__SBML_DOT`SBML_DOT__peg_._1627, 1624__SBML_DOT`SBML_DOT__peg_._877, 1624__SBML_DOT`SBML_DOT__peg_._981, 1624__SBML_DOT`SBML_DOT__peg_._1610, 1624__SBML_DOT`SBML_DOT__peg_._1416, 1624__SBML_DOT`SBML_DOT__peg_._1116, 1624__SBML_DOT`SBML_DOT__peg_._1621, 1624__SBML_DOT`SBML_DOT__peg_._1826, 1624__SBML_DOT`SBML_DOT__peg_._1412, 1624__SBML_DOT`SBML_DOT__peg_._1622, 1624__SBML_DOT`SBML_DOT__peg_._148, 1624__SBML_DOT`SBML_DOT__peg_._114, 1624__SBML_DOT`SBML_DOT__peg_._1585, 1624__SBML_DOT`SBML_DOT__peg_._980, 1624__SBML_DOT`SBML_DOT__peg_._1624, 1624__SBML_DOT`SBML_DOT__peg_._982, 1624__SBML_DOT`SBML_DOT__peg_._1625, 1624__SBML_DOT`SBML_DOT__peg_._983, 1624__SBML_DOT`SBML_DOT__peg_._129, 1624__SBML_DOT`SBML_DOT__peg_._935, 1624__SBML_DOT`SBML_DOT__peg_._1470, 1624__SBML_DOT`SBML_DOT__peg_._1744, 1624__SBML_DOT`SBML_DOT__peg_._1745, 1624__SBML_DOT`SBML_DOT__peg_._1746, 1624__SBML_DOT`SBML_DOT__peg_._399, 1624__SBML_DOT`SBML_DOT__peg_._1763, 1624__SBML_DOT`SBML_DOT__peg_._1736, 1624__SBML_DOT`SBML_DOT__peg_._1518, 1624__SBML_DOT`SBML_DOT__peg_._447, 1624__SBML_DOT`SBML_DOT__peg_._836

Subsystem: Pyrimidine metabolism